Pathway: Biosynthesis of amino acids - Truepera radiovictrix
KEGG pathway tra01230
Organism: Truepera radiovictrix (Prokaryotes > Bacteria > Deinococcota > Truepera)
Genes are placed on KEGG's reference pathway by orthology. The organism may not use every step.
Class: Pathway map

This map presents a modular architecture of the biosynthesis pathways of twenty amino acids, which may be viewed as consisting of the core part and its extensions. The core part is the KEGG module for conversion of three-carbon compounds from glyceraldehyde-3P to pyruvate, together with the pathways around serine and glycine. This KEGG module is the most conserved one in the KEGG MODULE database and is found in almost all the completely sequenced genomes. The extensions are the pathways containing the reaction modules RM001, RM033, RM032, and RM002 for biosynthesis of branched-chain amino acids (left) and basic amino acids (bottom), and the pathways for biosynthesis of histidine and aromatic amino acids (top right). It is interesting to note that the so-called essential amino acids that cannot be synthesized in human and other organisms generally appear in these extensions. Furthermore, the bottom extension of basic amino acids appears to be most divergent containing multiple pathways for lysine biosynthesis and multiple gene sets for arginine biosynthesis.

Valine/isoleucine biosynthesis, pyruvate => valine / 2-oxobutanoate => isoleucine (module M00019, complete in this genome):
Step 1: Pyruvate => (S)-2-Acetolactate. (S)-2-Acetolactate + CO2 <=> 2 Pyruvate (R00226, EC 2.2.1.6). Catalysed by acetolactate synthase I/II/III large subunit: Trad_0204; acetolactate synthase I/III small subunit: Trad_0205.
Step 2: (S)-2-Acetolactate <=> 3-Hydroxy-3-methyl-2-oxobutanoic acid (R05071, EC 1.1.1.86). Catalysed by ketol-acid reductoisomerase: Trad_0206.
Step 3: 3-Hydroxy-3-methyl-2-oxobutanoic acid => (R)-2,3-Dihydroxy-3-methylbutanoate. (R)-2,3-Dihydroxy-3-methylbutanoate + NADP+ <=> 3-Hydroxy-3-methyl-2-oxobutanoic acid + NADPH + H+ (R04440, EC 1.1.1.86). Catalysed by ketol-acid reductoisomerase: Trad_0206.
Alternative to steps 2-3: (S)-2-Acetolactate => (R)-2,3-Dihydroxy-3-methylbutanoate. (R)-2,3-Dihydroxy-3-methylbutanoate + NADP+ <=> (S)-2-Acetolactate + NADPH + H+ (R04439, EC 1.1.1.86). Catalysed by ketol-acid reductoisomerase: Trad_0206.
Step 4: (R)-2,3-Dihydroxy-3-methylbutanoate => 3-Methyl-2-oxobutanoic acid. (R)-2,3-Dihydroxy-3-methylbutanoate <=> 3-Methyl-2-oxobutanoic acid + H2O (R04441, EC 4.2.1.9). Catalysed by dihydroxy-acid dehydratase: Trad_0988.
Step 5: 3-Methyl-2-oxobutanoic acid <=> L-Valine. L-Valine + 2-Oxoglutarate <=> 3-Methyl-2-oxobutanoic acid + L-Glutamate (R01214, EC 2.6.1.42). Catalysed by branched-chain amino acid aminotransferase: Trad_0395, Trad_2576.
Step 6: New starting compound: 2-Oxobutanoate => (S)-2-Aceto-2-hydroxybutanoate. Pyruvate + 2-Oxobutanoate <=> (S)-2-Aceto-2-hydroxybutanoate + CO2 (R08648, EC 2.2.1.6). Catalysed by acetolactate synthase I/II/III large subunit: Trad_0204; acetolactate synthase I/III small subunit: Trad_0205.
Step 7: (S)-2-Aceto-2-hydroxybutanoate <=> (R)-3-Hydroxy-3-methyl-2-oxopentanoate (R05069, EC 1.1.1.86). Catalysed by ketol-acid reductoisomerase: Trad_0206.
Step 8: (R)-3-Hydroxy-3-methyl-2-oxopentanoate => (R)-2,3-Dihydroxy-3-methylpentanoate. (R)-2,3-Dihydroxy-3-methylpentanoate + NADP+ <=> (R)-3-Hydroxy-3-methyl-2-oxopentanoate + NADPH + H+ (R05068, EC 1.1.1.86). Catalysed by ketol-acid reductoisomerase: Trad_0206.
Step 9: (R)-2,3-Dihydroxy-3-methylpentanoate => (S)-3-Methyl-2-oxopentanoic acid. (R)-2,3-Dihydroxy-3-methylpentanoate <=> (S)-3-Methyl-2-oxopentanoic acid + H2O (R05070, EC 4.2.1.9). Catalysed by dihydroxy-acid dehydratase: Trad_0988.
Step 10: (S)-3-Methyl-2-oxopentanoic acid <=> L-Isoleucine. L-Isoleucine + 2-Oxoglutarate <=> (S)-3-Methyl-2-oxopentanoic acid + L-Glutamate (R02199, EC 2.6.1.42). Catalysed by branched-chain amino acid aminotransferase: Trad_0395, Trad_2576.

Methionine biosynthesis, aspartate => homoserine => methionine (module M00017, complete in this genome):
Step 1: L-Aspartate => 4-Phospho-L-aspartate. ATP + L-Aspartate <=> ADP + 4-Phospho-L-aspartate (R00480, EC 2.7.2.4). Catalysed by aspartate kinase: Trad_0977.
Step 2: 4-Phospho-L-aspartate => L-Aspartate 4-semialdehyde. L-Aspartate 4-semialdehyde + Orthophosphate + NADP+ <=> 4-Phospho-L-aspartate + NADPH + H+ (R02291, EC 1.2.1.11). Catalysed by aspartate-semialdehyde dehydrogenase: Trad_0289.
Step 3: L-Aspartate 4-semialdehyde => L-Homoserine. L-Homoserine + NAD+ <=> L-Aspartate 4-semialdehyde + NADH + H+ (R01773, EC 1.1.1.3). Catalysed by homoserine dehydrogenase: Trad_2552. Alternatively: L-Homoserine + NADP+ <=> L-Aspartate 4-semialdehyde + NADPH + H+ (R01775, EC 1.1.1.3). Catalysed by homoserine dehydrogenase: Trad_2552.
Step 4: L-Homoserine => O-Succinyl-L-homoserine. Succinyl-CoA + L-Homoserine <=> CoA + O-Succinyl-L-homoserine (R01777, EC 2.3.1.46). Catalysed by homoserine O-acetyltransferase/O-succinyltransferase: Trad_2277.
Step 5: O-Succinyl-L-homoserine => L-Cystathionine. O-Succinyl-L-homoserine + L-Cysteine <=> L-Cystathionine + Succinate (R03260, EC 2.5.1.48). Catalysed by cystathionine gamma-synthase: Trad_0086.
Step 6: From the product of step 3: L-Homoserine => O-Phospho-L-homoserine. ATP + L-Homoserine <=> ADP + O-Phospho-L-homoserine (R01771, EC 2.7.1.39). Catalysed by homoserine kinase: Trad_2370.
Step 7: O-Phospho-L-homoserine => L-Cystathionine. Reaction R13363. No gene is listed for this step.
Step 8: L-Cystathionine => L-Homocysteine. L-Cystathionine + H2O <=> L-Homocysteine + Ammonia + Pyruvate (R01286, EC 4.4.1.13). Catalysed by cysteine-S-conjugate beta-lyase: Trad_1866.
Step 9: L-Homocysteine => L-Methionine. 5-Methyltetrahydrofolate + L-Homocysteine <=> Tetrahydrofolate + L-Methionine (R00946, EC 2.1.1.13). Catalysed by 5-methyltetrahydrofolate--homocysteine methyltransferase: Trad_2519.

Tryptophan biosynthesis, chorismate => tryptophan (module M00023, complete in this genome):
Step 1: Chorismate => Anthranilate. Chorismate + Ammonia <=> Anthranilate + Pyruvate + H2O (R00985, EC 4.1.3.27). Catalysed by anthranilate synthase component I: Trad_2818; anthranilate synthase component II: Trad_2816. Alternatively: Chorismate + L-Glutamine <=> Anthranilate + Pyruvate + L-Glutamate (R00986, EC 4.1.3.27). Catalysed by anthranilate synthase component I: Trad_2818; anthranilate synthase component II: Trad_2816.
Step 2: Anthranilate => N-(5-Phospho-D-ribosyl)anthranilate. N-(5-Phospho-D-ribosyl)anthranilate + Diphosphate <=> Anthranilate + 5-Phospho-alpha-D-ribose 1-diphosphate (R01073, EC 2.4.2.18). Catalysed by anthranilate phosphoribosyltransferase: Trad_2814.
Step 3: N-(5-Phospho-D-ribosyl)anthranilate <=> 1-(2-Carboxyphenylamino)-1-deoxy-D-ribulose 5-phosphate (R03509, EC 5.3.1.24). Catalysed by phosphoribosylanthranilate isomerase: Trad_0030.
Step 4: 1-(2-Carboxyphenylamino)-1-deoxy-D-ribulose 5-phosphate => Indoleglycerol phosphate. 1-(2-Carboxyphenylamino)-1-deoxy-D-ribulose 5-phosphate <=> Indoleglycerol phosphate + CO2 + H2O (R03508, EC 4.1.1.48). Catalysed by indole-3-glycerol phosphate synthase: Trad_1002.
Step 5: Indoleglycerol phosphate => L-Tryptophan. L-Serine + Indoleglycerol phosphate <=> L-Tryptophan + D-Glyceraldehyde 3-phosphate + H2O (R02722, EC 4.2.1.20). Catalysed by tryptophan synthase alpha chain: Trad_2330; tryptophan synthase beta chain: Trad_2329.

Glycolysis, core module involving three-carbon compounds (module M00002, complete in this genome):
Step 1: Glycerone phosphate <=> D-Glyceraldehyde 3-phosphate. D-Glyceraldehyde 3-phosphate <=> Glycerone phosphate (R01015, EC 5.3.1.1). Catalysed by triosephosphate isomerase (TIM): Trad_0457.
Step 2: D-Glyceraldehyde 3-phosphate <=> 3-Phospho-D-glyceroyl phosphate. D-Glyceraldehyde 3-phosphate + Orthophosphate + NAD+ <=> 3-Phospho-D-glyceroyl phosphate + NADH + H+ (R01061, EC 1.2.1.12). Catalysed by glyceraldehyde 3-phosphate dehydrogenase (phosphorylating): Trad_2318.
Step 3: 3-Phospho-D-glyceroyl phosphate <=> 3-Phospho-D-glycerate. ATP + 3-Phospho-D-glycerate <=> ADP + 3-Phospho-D-glyceroyl phosphate (R01512, EC 2.7.2.3). Catalysed by phosphoglycerate kinase: Trad_2319.
Step 4: 3-Phospho-D-glycerate <=> 2-Phospho-D-glycerate. 2-Phospho-D-glycerate <=> 3-Phospho-D-glycerate (R01518, EC 5.4.2.12). Catalysed by 2,3-bisphosphoglycerate-independent phosphoglycerate mutase: Trad_0165, Trad_1454.
Step 5: 2-Phospho-D-glycerate <=> Phosphoenolpyruvate. 2-Phospho-D-glycerate <=> Phosphoenolpyruvate + H2O (R00658, EC 4.2.1.11). Catalysed by enolase 1/2/3: Trad_0003.
Step 6: Phosphoenolpyruvate => Pyruvate. ATP + Pyruvate <=> ADP + Phosphoenolpyruvate (R00200, EC 2.7.1.40). Catalysed by pyruvate kinase: Trad_0004.

Lysine biosynthesis, mediated by LysW, 2-aminoadipate => lysine (module M00031, complete in this genome):
Step 1: L-2-Aminoadipate => LysW-gamma-L-alpha-aminoadipate. L-2-Aminoadipate + alpha-Aminoadipate carrier protein LysW + ATP <=> LysW-gamma-L-alpha-aminoadipate + ADP + Orthophosphate (R09775, EC 6.3.2.43). Catalysed by [lysine-biosynthesis-protein LysW]---L-2-aminoadipate ligase: Trad_1392.
Step 2: LysW-gamma-L-alpha-aminoadipate => LysW-gamma-L-alpha-aminoadipyl 6-phosphate. LysW-gamma-L-alpha-aminoadipate + ATP <=> LysW-gamma-L-alpha-aminoadipyl 6-phosphate + ADP (R09776, EC 2.7.2.17). Catalysed by [amino group carrier protein]-L-2-aminoadipate/L-glutamate 6-kinase: Trad_1399.
Step 3: LysW-gamma-L-alpha-aminoadipyl 6-phosphate => LysW-gamma-L-alpha-aminoadipate 6-semialdehyde. LysW-gamma-L-alpha-aminoadipyl 6-phosphate + NADPH + H+ <=> LysW-gamma-L-alpha-aminoadipate 6-semialdehyde + NADP+ + Orthophosphate (R09777, EC 1.2.1.103). Catalysed by [amino group carrier protein]-6-phospho-L-2-aminoadipate/5-phospho-L-glutamate reductase: Trad_1395.
Step 4: LysW-gamma-L-alpha-aminoadipate 6-semialdehyde => LysW-gamma-L-lysine. LysW-gamma-L-alpha-aminoadipate 6-semialdehyde + L-Glutamate <=> LysW-gamma-L-lysine + 2-Oxoglutarate (R09778, EC 2.6.1.118). Catalysed by [amino-group carrier protein]-gamma-(L-lysyl/L-ornithyl)-L-glutamate aminotransferase: Trad_1401.
Step 5: LysW-gamma-L-lysine => L-Lysine. LysW-gamma-L-lysine + H2O <=> L-Lysine + alpha-Aminoadipate carrier protein LysW (R09779, EC 3.5.1.130). Catalysed by [amino group carrier protein]-lysine/ornithine hydrolase: Trad_1404.

Lysine biosynthesis, 2-oxoglutarate => 2-oxoadipate (module M00433, complete in this genome):
Step 1: 2-Oxoglutarate + Acetyl-CoA => (R)-2-Hydroxybutane-1,2,4-tricarboxylate. Acetyl-CoA + H2O + 2-Oxoglutarate <=> (R)-2-Hydroxybutane-1,2,4-tricarboxylate + CoA (R00271, EC 2.3.3.14). Catalysed by homocitrate synthase: Trad_1388.
Step 2: (R)-2-Hydroxybutane-1,2,4-tricarboxylate => (Z)-But-1-ene-1,2,4-tricarboxylate. (R)-2-Hydroxybutane-1,2,4-tricarboxylate <=> (Z)-But-1-ene-1,2,4-tricarboxylate + H2O (R03444, EC 4.2.1.114). Catalysed by methanogen homoaconitase large subunit: Trad_1389; methanogen homoaconitase small subunit: Trad_1390.
Step 3: (Z)-But-1-ene-1,2,4-tricarboxylate => Homoisocitrate. Homoisocitrate <=> (Z)-But-1-ene-1,2,4-tricarboxylate + H2O (R04371, EC 4.2.1.114). Catalysed by methanogen homoaconitase large subunit: Trad_1389; methanogen homoaconitase small subunit: Trad_1390.
Alternative to steps 2-3: (R)-2-Hydroxybutane-1,2,4-tricarboxylate <=> Homoisocitrate (R09720, EC 4.2.1.114). Catalysed by methanogen homoaconitase large subunit: Trad_1389; methanogen homoaconitase small subunit: Trad_1390.
Step 4: Homoisocitrate => 2-Oxoadipate. Homoisocitrate + NAD+ <=> 2-Oxoadipate + CO2 + NADH + H+ (R01934, EC 1.1.1.87). Catalysed by homoisocitrate dehydrogenase: Trad_2841.

Pentose phosphate pathway, non-oxidative phase, fructose-6P => ribose-5P (module M00007, complete in this genome):
Step 1: D-Fructose 6-phosphate + D-Glyceraldehyde 3-phosphate <=> D-Erythrose 4-phosphate + D-Xylulose 5-phosphate (R01067, EC 2.2.1.1). Catalysed by transketolase: Trad_2560.
Step 2: D-Erythrose 4-phosphate + D-Fructose 6-phosphate <=> Sedoheptulose 7-phosphate + D-Glyceraldehyde 3-phosphate. Sedoheptulose 7-phosphate + D-Glyceraldehyde 3-phosphate <=> D-Erythrose 4-phosphate + D-Fructose 6-phosphate (R08575, EC 2.2.1.2). Catalysed by transaldolase: Trad_1769, Trad_2293.
Step 3: Sedoheptulose 7-phosphate + D-Glyceraldehyde 3-phosphate <=> D-Ribose 5-phosphate + D-Xylulose 5-phosphate (R01641, EC 2.2.1.1). Catalysed by transketolase: Trad_2560.
Step 4: D-Xylulose 5-phosphate <=> D-Ribulose 5-phosphate. D-Ribulose 5-phosphate <=> D-Xylulose 5-phosphate (R01529, EC 5.1.3.1). Catalysed by ribulose-phosphate 3-epimerase: Trad_1088.
Step 5: D-Ribulose 5-phosphate <=> D-Ribose 5-phosphate. D-Ribose 5-phosphate <=> D-Ribulose 5-phosphate (R01056, EC 5.3.1.6). Catalysed by ribose 5-phosphate isomerase A: Trad_0174.

Citrate cycle, first carbon oxidation, oxaloacetate => 2-oxoglutarate (module M00010, complete in this genome):
Step 1: Oxaloacetate + Acetyl-CoA => Citrate. Citrate + CoA <=> Acetyl-CoA + H2O + Oxaloacetate (R00351, EC 2.3.3.5). Catalysed by 2-methylcitrate synthase: Trad_0742.
Step 2: Citrate => Isocitrate. Citrate <=> cis-Aconitate + H2O (R01325, EC 4.2.1.3). Catalysed by aconitate hydratase A / 2-methylisocitrate dehydratase: Trad_0147. Then: Isocitrate <=> cis-Aconitate + H2O (R01900, EC 4.2.1.3). Catalysed by aconitate hydratase A / 2-methylisocitrate dehydratase: Trad_0147. Alternatively: Citrate <=> Isocitrate (R01324, EC 4.2.1.3). Catalysed by aconitate hydratase A / 2-methylisocitrate dehydratase: Trad_0147.
Step 3: Isocitrate => 2-Oxoglutarate. Isocitrate + NADP+ <=> Oxalosuccinate + NADPH + H+ (R01899, EC 1.1.1.42). Catalysed by isocitrate dehydrogenase: Trad_1633. Then: Oxalosuccinate <=> 2-Oxoglutarate + CO2 (R00268, EC 1.1.1.42). Catalysed by isocitrate dehydrogenase: Trad_1633. Alternatively: Isocitrate + NADP+ <=> 2-Oxoglutarate + CO2 + NADPH + H+ (R00267, EC 1.1.1.42). Catalysed by isocitrate dehydrogenase: Trad_1633.

Proline biosynthesis, glutamate => proline (module M00015, complete in this genome):
Step 1: L-Glutamate => L-Glutamyl 5-phosphate. ATP + L-Glutamate <=> ADP + L-Glutamyl 5-phosphate (R00239, EC 2.7.2.11). Catalysed by glutamate 5-kinase: Trad_0328.
Step 2: L-Glutamyl 5-phosphate => L-Glutamate 5-semialdehyde. L-Glutamate 5-semialdehyde + Orthophosphate + NADP+ <=> L-Glutamyl 5-phosphate + NADPH + H+ (R03313, EC 1.2.1.41). Catalysed by glutamate-5-semialdehyde dehydrogenase: Trad_1371.
Step 3: L-Glutamate 5-semialdehyde => (S)-1-Pyrroline-5-carboxylate. L-Glutamate 5-semialdehyde <=> (S)-1-Pyrroline-5-carboxylate + H2O (R03314). Non-enzymatic.
Step 4: (S)-1-Pyrroline-5-carboxylate => L-Proline. L-Proline + NADP+ <=> (S)-1-Pyrroline-5-carboxylate + NADPH + H+ (R01251, EC 1.5.1.2). Catalysed by pyrroline-5-carboxylate reductase: Trad_1764.

Arginine biosynthesis, ornithine => arginine (module M00844, complete in this genome):
Step 1: Carbamoyl phosphate + L-Ornithine => L-Citrulline. Carbamoyl phosphate + L-Ornithine <=> Orthophosphate + L-Citrulline (R01398, EC 2.1.3.3). Catalysed by ornithine carbamoyltransferase: Trad_0064.
Step 2: L-Citrulline + L-Aspartate => N-(L-Arginino)succinate. ATP + L-Citrulline + L-Aspartate <=> AMP + Diphosphate + N-(L-Arginino)succinate (R01954, EC 6.3.4.5). Catalysed by argininosuccinate synthase: Trad_1752.
Step 3: N-(L-Arginino)succinate => L-Arginine + Fumarate. N-(L-Arginino)succinate <=> Fumarate + L-Arginine (R01086, EC 4.3.2.1). Catalysed by argininosuccinate lyase: Trad_1756.

Cysteine biosynthesis, serine => cysteine (module M00021, complete in this genome):
Step 1: L-Serine => O-Acetyl-L-serine. L-Serine + Acetyl-CoA <=> O-Acetyl-L-serine + CoA (R00586, EC 2.3.1.30). Catalysed by serine O-acetyltransferase: Trad_1868.
Step 2: O-Acetyl-L-serine + Hydrogen sulfide => L-Cysteine. O-Acetyl-L-serine + Hydrogen sulfide <=> L-Cysteine + Acetate (R00897, EC 2.5.1.47). Catalysed by cysteine synthase: Trad_2797.

Histidine biosynthesis, PRPP => histidine (module M00026, partly present):
Step 1: 5-Phospho-alpha-D-ribose 1-diphosphate => 1-(5-Phospho-D-ribosyl)-ATP. 1-(5-Phospho-D-ribosyl)-ATP + Diphosphate <=> ATP + 5-Phospho-alpha-D-ribose 1-diphosphate (R01071, EC 2.4.2.17). Catalysed by ATP phosphoribosyltransferase: Trad_2737; ATP phosphoribosyltransferase regulatory subunit: Trad_2736.
Step 2: 1-(5-Phospho-D-ribosyl)-ATP => Phosphoribosyl-AMP. 1-(5-Phospho-D-ribosyl)-ATP + H2O <=> Phosphoribosyl-AMP + Diphosphate (R04035, EC 3.6.1.31). Catalysed by phosphoribosyl-AMP cyclohydrolase / phosphoribosyl-ATP pyrophosphohydrolase: Trad_2596.
Step 3: Phosphoribosyl-AMP => 5-(5-Phospho-D-ribosylaminoformimino)-1-(5-phosphoribosyl)-imidazole-4-carboxamide. Phosphoribosyl-AMP + H2O <=> 5-(5-Phospho-D-ribosylaminoformimino)-1-(5-phosphoribosyl)-imidazole-4-carboxamide (R04037, EC 3.5.4.19). Catalysed by phosphoribosyl-AMP cyclohydrolase / phosphoribosyl-ATP pyrophosphohydrolase: Trad_2596.
Step 4: 5-(5-Phospho-D-ribosylaminoformimino)-1-(5-phosphoribosyl)-imidazole-4-carboxamide => N-(5'-Phospho-D-1'-ribulosylformimino)-5-amino-1-(5''-phospho-D-ribosyl)-4-imidazolecarboxamide. Reaction R04640. No gene is listed for this step.
Step 5: N-(5'-Phospho-D-1'-ribulosylformimino)-5-amino-1-(5''-phospho-D-ribosyl)-4-imidazolecarboxamide => D-erythro-1-(Imidazol-4-yl)glycerol 3-phosphate. N-(5'-Phospho-D-1'-ribulosylformimino)-5-amino-1-(5''-phospho-D-ribosyl)-4-imidazolecarboxamide + L-Glutamine <=> D-erythro-1-(Imidazol-4-yl)glycerol 3-phosphate + 1-(5'-Phosphoribosyl)-5-amino-4-imidazolecarboxamide + L-Glutamate (R04558, EC 4.3.2.10). Catalysed by imidazole glycerol-phosphate synthase subunit HisF: Trad_0083; imidazole glycerol-phosphate synthase subunit HisH: Trad_0437.
Step 6: D-erythro-1-(Imidazol-4-yl)glycerol 3-phosphate => 3-(Imidazol-4-yl)-2-oxopropyl phosphate. D-erythro-1-(Imidazol-4-yl)glycerol 3-phosphate <=> 3-(Imidazol-4-yl)-2-oxopropyl phosphate + H2O (R03457, EC 4.2.1.19). Catalysed by imidazoleglycerol-phosphate dehydratase: Trad_0438.
Step 7: 3-(Imidazol-4-yl)-2-oxopropyl phosphate => L-Histidinol phosphate. L-Histidinol phosphate + 2-Oxoglutarate <=> 3-(Imidazol-4-yl)-2-oxopropyl phosphate + L-Glutamate (R03243, EC 2.6.1.9). Catalysed by histidinol-phosphate aminotransferase: Trad_0378, Trad_0439.
Step 8: L-Histidinol phosphate => L-Histidinol. L-Histidinol phosphate + H2O <=> L-Histidinol + Orthophosphate (R03013, EC 3.1.3.15). Catalysed by histidinol-phosphatase: Trad_2259.
Step 9: L-Histidinol => L-Histidinal. L-Histidinol + NAD+ <=> L-Histidinal + NADH + H+ (R03012, EC 1.1.1.23). Catalysed by histidinol dehydrogenase: Trad_1355.
Step 10: L-Histidinal => L-Histidine. L-Histidinal + H2O + NAD+ <=> L-Histidine + NADH + H+ (R01163, EC 1.1.1.23). Catalysed by histidinol dehydrogenase: Trad_1355.

Shikimate pathway, phosphoenolpyruvate + erythrose-4P => chorismate (module M00022, partly present):
Step 1: Phosphoenolpyruvate + D-Erythrose 4-phosphate => 2-Dehydro-3-deoxy-D-arabino-heptonate 7-phosphate. Phosphoenolpyruvate + D-Erythrose 4-phosphate + H2O <=> 2-Dehydro-3-deoxy-D-arabino-heptonate 7-phosphate + Orthophosphate (R01826, EC 2.5.1.54). Catalysed by 3-deoxy-7-phosphoheptulonate synthase: Trad_0809; 3-deoxy-7-phosphoheptulonate synthase / chorismate mutase: Trad_1938.
Step 2: 2-Dehydro-3-deoxy-D-arabino-heptonate 7-phosphate => 3-Dehydroquinate. 2-Dehydro-3-deoxy-D-arabino-heptonate 7-phosphate <=> 3-Dehydroquinate + Orthophosphate (R03083, EC 4.2.3.4). Catalysed by 3-dehydroquinate synthase: Trad_1327, Trad_1873.
Step 3: 3-Dehydroquinate => 3-Dehydroshikimate. 3-Dehydroquinate <=> 3-Dehydroshikimate + H2O (R03084, EC 4.2.1.10). Catalysed by 3-dehydroquinate dehydratase II: Trad_1326.
Step 4: 3-Dehydroshikimate => Shikimate. Reaction R02413. No gene is listed for this step.
Step 5: Shikimate => Shikimate 3-phosphate. ATP + Shikimate <=> ADP + Shikimate 3-phosphate (R02412, EC 2.7.1.71). Catalysed by shikimate kinase: Trad_1328.
Step 6: Shikimate 3-phosphate => 5-O-(1-Carboxyvinyl)-3-phosphoshikimate. Phosphoenolpyruvate + Shikimate 3-phosphate <=> Orthophosphate + 5-O-(1-Carboxyvinyl)-3-phosphoshikimate (R03460, EC 2.5.1.19). Catalysed by 3-phosphoshikimate 1-carboxyvinyltransferase: Trad_0783.
Step 7: 5-O-(1-Carboxyvinyl)-3-phosphoshikimate => Chorismate. 5-O-(1-Carboxyvinyl)-3-phosphoshikimate <=> Chorismate + Orthophosphate (R01714, EC 4.2.3.5). Catalysed by chorismate synthase: Trad_1329.

Lysine biosynthesis, succinyl-DAP pathway, aspartate => lysine (module M00016, partly present):
Step 1: L-Aspartate => 4-Phospho-L-aspartate. Reaction R00480 (Trad_0977), as in step 1 of module M00017.
Step 2: 4-Phospho-L-aspartate => L-Aspartate 4-semialdehyde. Reaction R02291 (Trad_0289), as in step 2 of module M00017.
Step 3: L-Aspartate 4-semialdehyde => (2S,4S)-4-Hydroxy-2,3,4,5-tetrahydrodipicolinate. L-Aspartate 4-semialdehyde + Pyruvate <=> (2S,4S)-4-Hydroxy-2,3,4,5-tetrahydrodipicolinate + H2O (R10147, EC 4.3.3.7). Catalysed by 4-hydroxy-tetrahydrodipicolinate synthase: Trad_1893.
Step 4: (2S,4S)-4-Hydroxy-2,3,4,5-tetrahydrodipicolinate => 2,3,4,5-Tetrahydrodipicolinate. Reaction R04198 or R04199. No gene is listed for this step.
Step 5: 2,3,4,5-Tetrahydrodipicolinate => N-Succinyl-2-L-amino-6-oxoheptanedioate. Reaction R04365. No gene is listed for this step.
Step 6: N-Succinyl-2-L-amino-6-oxoheptanedioate => N-Succinyl-LL-2,6-diaminoheptanedioate. Reaction R04475. No gene is listed for this step.
Step 7: N-Succinyl-LL-2,6-diaminoheptanedioate => LL-2,6-Diaminoheptanedioate. N-Succinyl-LL-2,6-diaminoheptanedioate + H2O <=> Succinate + LL-2,6-Diaminoheptanedioate (R02734, EC 3.5.1.18). Catalysed by succinyl-diaminopimelate desuccinylase: Trad_2585.
Step 8: LL-2,6-Diaminoheptanedioate => meso-2,6-Diaminoheptanedioate. Reaction R02735. No gene is listed for this step.
Step 9: meso-2,6-Diaminoheptanedioate => L-Lysine. meso-2,6-Diaminoheptanedioate <=> L-Lysine + CO2 (R00451, EC 4.1.1.20). Catalysed by diaminopimelate decarboxylase: Trad_0134.

Ornithine biosynthesis, glutamate => ornithine (module M00028, partly present):
Step 1: L-Glutamate => N-Acetyl-L-glutamate. Acetyl-CoA + L-Glutamate <=> CoA + N-Acetyl-L-glutamate (R00259, EC 2.3.1.1). Catalysed by amino-acid N-acetyltransferase: Trad_1757; glutamate N-acetyltransferase / amino-acid N-acetyltransferase: Trad_0062.
Step 2: N-Acetyl-L-glutamate => N-Acetyl-L-glutamate 5-phosphate. ATP + N-Acetyl-L-glutamate <=> ADP + N-Acetyl-L-glutamate 5-phosphate (R02649, EC 2.7.2.8). Catalysed by acetylglutamate kinase: Trad_0453.
Step 3: N-Acetyl-L-glutamate 5-phosphate => N-Acetyl-L-glutamate 5-semialdehyde. N-Acetyl-L-glutamate 5-semialdehyde + Orthophosphate + NADP+ <=> N-Acetyl-L-glutamate 5-phosphate + NADPH + H+ (R03443, EC 1.2.1.38). Catalysed by N-acetyl-gamma-glutamyl-phosphate reductase: Trad_0063.
Step 4: N-Acetyl-L-glutamate 5-semialdehyde => N-Acetylornithine. Reaction R02283. No gene is listed for this step.
Step 5: N-Acetylornithine => L-Ornithine. N-Acetylornithine + L-Glutamate <=> L-Ornithine + N-Acetyl-L-glutamate (R02282, EC 2.3.1.35). Catalysed by glutamate N-acetyltransferase / amino-acid N-acetyltransferase: Trad_0062.

Ornithine biosynthesis, mediated by LysW, glutamate => ornithine (module M00763, partly present):
Step 1: L-Glutamate => LysW-L-glutamate. Reaction R10929. No gene is listed for this step.
Step 2: LysW-L-glutamate => LysW-L-glutamyl 5-phosphate. LysW-L-glutamate + ATP <=> LysW-L-glutamyl 5-phosphate + ADP (R10930, EC 2.7.2.19). Catalysed by [amino group carrier protein]-L-2-aminoadipate/L-glutamate 6-kinase: Trad_1399.
Step 3: LysW-L-glutamyl 5-phosphate => LysW-L-glutamate 5-semialdehyde. LysW-L-glutamyl 5-phosphate + NADPH + H+ <=> LysW-L-glutamate 5-semialdehyde + NADP+ + Orthophosphate (R10931, EC 1.2.1.106). Catalysed by [amino group carrier protein]-6-phospho-L-2-aminoadipate/5-phospho-L-glutamate reductase: Trad_1395.
Step 4: LysW-L-glutamate 5-semialdehyde => LysW-L-ornithine. LysW-L-glutamate 5-semialdehyde + L-Glutamate <=> LysW-L-ornithine + 2-Oxoglutarate (R10932, EC 2.6.1.-). Catalysed by [amino-group carrier protein]-gamma-(L-lysyl/L-ornithyl)-L-glutamate aminotransferase: Trad_1401.
Step 5: LysW-L-ornithine => L-Ornithine. LysW-L-ornithine + H2O <=> L-Ornithine + alpha-Aminoadipate carrier protein LysW (R10933, EC 3.5.1.132). Catalysed by [amino group carrier protein]-lysine/ornithine hydrolase: Trad_1404.

Phenylalanine biosynthesis, chorismate => phenylpyruvate => phenylalanine (module M00024, partly present):
Step 1: Chorismate <=> Prephenate (R01715, EC 5.4.99.5). Catalysed by chorismate mutase: Trad_1724; 3-deoxy-7-phosphoheptulonate synthase / chorismate mutase: Trad_1938.
Step 2: Prephenate => Phenylpyruvate. Prephenate <=> Phenylpyruvate + H2O + CO2 (R01373, EC 4.2.1.51). Catalysed by prephenate dehydratase: Trad_0488.
Step 3: Phenylpyruvate => L-Phenylalanine. L-Phenylalanine + 2-Oxoglutarate <=> Phenylpyruvate + L-Glutamate (R00694, EC 2.6.1.1, 2.6.1.9). Catalysed by aspartate aminotransferase: Trad_2971; histidinol-phosphate aminotransferase: Trad_0378, Trad_0439.

Tyrosine biosynthesis, chorismate => HPP => tyrosine (module M00025, partly present):
Step 1: Chorismate => Prephenate. Reaction R01715 (Trad_1724, Trad_1938), as in step 1 of module M00024.
Step 2: Prephenate => 3-(4-Hydroxyphenyl)pyruvate. Prephenate + NAD+ <=> 3-(4-Hydroxyphenyl)pyruvate + CO2 + NADH + H+ (R01728, EC 1.3.1.12). Catalysed by prephenate dehydrogenase: Trad_2766.
Step 3: 3-(4-Hydroxyphenyl)pyruvate => L-Tyrosine. L-Tyrosine + 2-Oxoglutarate <=> 3-(4-Hydroxyphenyl)pyruvate + L-Glutamate (R00734, EC 2.6.1.1, 2.6.1.9). Catalysed by aspartate aminotransferase: Trad_2971; histidinol-phosphate aminotransferase: Trad_0378, Trad_0439.

Isoleucine biosynthesis, pyruvate => 2-oxobutanoate (module M00535, partly present):
Step 1: Pyruvate => (R)-2-Methylmalate. Reaction R07399. No gene is listed for this step.
Step 2: (R)-2-Methylmalate => 2-Methylmaleate. (R)-2-Methylmalate <=> 2-Methylmaleate + H2O (R03896, EC 4.2.1.35). Catalysed by 3-isopropylmalate/(R)-2-methylmalate dehydratase large subunit: Trad_2205; 3-isopropylmalate/(R)-2-methylmalate dehydratase small subunit: Trad_2206.
Step 3: 2-Methylmaleate => D-erythro-3-Methylmalate. 2-Methylmaleate + H2O <=> D-erythro-3-Methylmalate (R03898, EC 4.2.1.35). Catalysed by 3-isopropylmalate/(R)-2-methylmalate dehydratase large subunit: Trad_2205; 3-isopropylmalate/(R)-2-methylmalate dehydratase small subunit: Trad_2206.
Step 4: D-erythro-3-Methylmalate => 2-Oxobutanoate. 2-Oxobutanoate + CO2 + NADH + H+ <=> D-erythro-3-Methylmalate + NAD+ (R00994, EC 1.1.1.85). Catalysed by 3-isopropylmalate dehydrogenase: Trad_2208.

Cysteine biosynthesis, methionine => cysteine (module M00609, partly present):
Step 1: L-Methionine => S-Adenosyl-L-methionine. Orthophosphate + Diphosphate + S-Adenosyl-L-methionine <=> ATP + L-Methionine + H2O (R00177, EC 2.5.1.6). Catalysed by S-adenosylmethionine synthetase: Trad_0336.
Step 2: S-Adenosyl-L-methionine => S-Adenosyl-L-homocysteine. Reaction R10404. No gene is listed for this step.
Step 3: S-Adenosyl-L-homocysteine => S-Ribosyl-L-homocysteine. S-Adenosyl-L-homocysteine + H2O <=> S-Ribosyl-L-homocysteine + Adenine (R00194, EC 3.2.2.9). Catalysed by adenosylhomocysteine nucleosidase: Trad_2198.
Step 4: S-Ribosyl-L-homocysteine => L-Homocysteine. S-Ribosyl-L-homocysteine <=> (S)-4,5-Dihydroxypentane-2,3-dione + L-Homocysteine (R01291, EC 4.4.1.21). Catalysed by S-ribosylhomocysteine lyase: Trad_1591.
Step 5: L-Homocysteine => L-Cystathionine. Reaction R10305. No gene is listed for this step.
Step 6: L-Cystathionine => L-Cysteine. Reaction R01001. No gene is listed for this step.

Formaldehyde assimilation, ribulose monophosphate pathway (module M00345, partly present):
Step 1: D-Ribulose 5-phosphate + Formaldehyde <=> D-arabino-Hex-3-ulose 6-phosphate. Reaction R05338. No gene is listed for this step.
Step 2: D-arabino-Hex-3-ulose 6-phosphate <=> D-Fructose 6-phosphate. Reaction R05339. No gene is listed for this step.
Step 3: D-Fructose 6-phosphate <=> D-Fructose 1,6-bisphosphate. ATP + D-Fructose 6-phosphate <=> ADP + D-Fructose 1,6-bisphosphate (R00756, EC 2.7.1.11). Catalysed by 6-phosphofructokinase 1: Trad_1963; 6-phosphofructokinase 2: Trad_0500.
Step 4: D-Fructose 1,6-bisphosphate <=> D-Glyceraldehyde 3-phosphate. D-Fructose 1,6-bisphosphate <=> Glycerone phosphate + D-Glyceraldehyde 3-phosphate (R01068, EC 4.1.2.13). Catalysed by fructose-bisphosphate aldolase, class II: Trad_1224, Trad_1278.

Further reactions:
L-Threonine => 2-Oxobutanoate. L-Threonine <=> 2-Oxobutanoate + Ammonia (R00996, EC 4.3.1.19). Catalysed by threonine dehydratase: Trad_2848.
L-Arginine => L-Ornithine + Urea. L-Arginine + H2O <=> L-Ornithine + Urea (R00551, EC 3.5.3.1). Catalysed by arginase: Trad_2352.
O-Phospho-L-homoserine => L-Threonine. O-Phospho-L-homoserine + H2O <=> L-Threonine + Orthophosphate (R01466, EC 4.2.3.1). Catalysed by threonine synthase: Trad_2551.
3-Phospho-D-glycerate <=> 3-Phosphonooxypyruvate. 3-Phospho-D-glycerate + NAD+ <=> 3-Phosphonooxypyruvate + NADH + H+ (R01513, EC 1.1.1.95). Catalysed by D-3-phosphoglycerate dehydrogenase / 2-oxoglutarate reductase: Trad_0302.
L-Arogenate => L-Phenylalanine. L-Arogenate <=> L-Phenylalanine + H2O + CO2 (R00691, EC 4.2.1.51). Catalysed by prephenate dehydratase: Trad_0488.
D-Ribose 5-phosphate => 5-Phospho-alpha-D-ribose 1-diphosphate. ATP + D-Ribose 5-phosphate <=> AMP + 5-Phospho-alpha-D-ribose 1-diphosphate (R01049, EC 2.7.6.1). Catalysed by ribose-phosphate pyrophosphokinase: Trad_2151.
3-Methyl-2-oxobutanoic acid => alpha-Isopropylmalate. alpha-Isopropylmalate + CoA <=> Acetyl-CoA + 3-Methyl-2-oxobutanoic acid + H2O (R01213, EC 2.3.3.13). Catalysed by 2-isopropylmalate synthase: Trad_0207, Trad_0208.
alpha-Isopropylmalate => (2R,3S)-3-Isopropylmalate. (2R,3S)-3-Isopropylmalate <=> alpha-Isopropylmalate (R10170, EC 4.2.1.33). Catalysed by 3-isopropylmalate/(R)-2-methylmalate dehydratase large subunit: Trad_2205; 3-isopropylmalate/(R)-2-methylmalate dehydratase small subunit: Trad_2206.
(2R,3S)-3-Isopropylmalate => 4-Methyl-2-oxopentanoate. (2R,3S)-3-Isopropylmalate + NAD+ <=> 4-Methyl-2-oxopentanoate + CO2 + NADH + H+ (R10052, EC 1.1.1.85). Catalysed by 3-isopropylmalate dehydrogenase: Trad_2208.
L-Aspartate <=> Oxaloacetate. L-Aspartate + 2-Oxoglutarate <=> Oxaloacetate + L-Glutamate (R00355, EC 2.6.1.1). Catalysed by aspartate aminotransferase: Trad_2971.
L-Glutamate => L-Glutamine. ATP + L-Glutamate + Ammonia <=> ADP + Orthophosphate + L-Glutamine (R00253, EC 6.3.1.2). Catalysed by glutamine synthetase: Trad_0970.
L-Threonine <=> Glycine. L-Threonine <=> Glycine + Acetaldehyde (R00751, EC 4.1.2.48). Catalysed by threonine aldolase: Trad_0508.
Glycine <=> L-Serine. 5,10-Methylenetetrahydrofolate + Glycine + H2O <=> Tetrahydrofolate + L-Serine (R00945, EC 2.1.2.1). Catalysed by glycine hydroxymethyltransferase: Trad_0130.
L-Serine => Pyruvate. L-Serine <=> Pyruvate + Ammonia (R00220, EC 4.3.1.17, 4.3.1.19). Catalysed by L-serine dehydratase: Trad_2756, Trad_2757; threonine dehydratase: Trad_2848.
(S)-1-Pyrroline-5-carboxylate => L-Proline. L-Proline + NAD+ <=> (S)-1-Pyrroline-5-carboxylate + NADH + H+ (R01248, EC 1.5.1.2). Catalysed by pyrroline-5-carboxylate reductase: Trad_1764.
O-Phospho-L-serine => L-Cysteine. O-Phospho-L-serine + Hydrogen sulfide <=> L-Cysteine + Orthophosphate (R07274, EC 2.5.1.47). Catalysed by cysteine synthase: Trad_2797.
L-Histidinol => L-Histidine. L-Histidinol + 2 NAD+ + H2O <=> L-Histidine + 2 NADH + 2 H+ (R01158, EC 1.1.1.23). Catalysed by histidinol dehydrogenase: Trad_1355.
L-Leucine <=> 4-Methyl-2-oxopentanoate. L-Leucine + 2-Oxoglutarate <=> 4-Methyl-2-oxopentanoate + L-Glutamate (R01090, EC 2.6.1.42). Catalysed by branched-chain amino acid aminotransferase: Trad_0395, Trad_2576.

Modules complete in this genome:
Valine/isoleucine biosynthesis, pyruvate => valine / 2-oxobutanoate => isoleucine (M00019)
Cysteine biosynthesis, serine => cysteine (M00021)
Tryptophan biosynthesis, chorismate => tryptophan (M00023)
Lysine biosynthesis, mediated by LysW, 2-aminoadipate => lysine (M00031)
Citrate cycle, first carbon oxidation, oxaloacetate => 2-oxoglutarate (M00010)
Glycolysis, core module involving three-carbon compounds (M00002)
PRPP biosynthesis, ribose-5P => PRPP (M00005)
Lysine biosynthesis, 2-oxoglutarate => 2-oxoadipate (M00433)
Pentose phosphate pathway, non-oxidative phase, fructose-6P => ribose-5P (M00007)
Proline biosynthesis, glutamate => proline (M00015)
Methionine biosynthesis, aspartate => homoserine => methionine (M00017)
Threonine biosynthesis, aspartate => homoserine => threonine (M00018)
Isoleucine biosynthesis, threonine => 2-oxobutanoate => isoleucine (M00570)
Leucine biosynthesis, 2-oxoisovalerate => 2-oxoisocaproate (M00432)
Arginine biosynthesis, ornithine => arginine (M00844)
